Streptomycin biosynthesis in Sphingomonas taxi
Subsystem of KBase model GCF_000764535.1, a genome-scale metabolic model of Sphingomonas taxi. It holds 6 reactions and 6 genes.
The model file names no subsystems; reactions are grouped by the subsystem or pathway that their identifiers have in BiGG, VMH, KEGG or MetaCyc, so a group may be only a fragment of its pathway.

1. dTTP:alpha-D-glucose-1-phosphate thymidylyltransferase, EC 2.7.7.24
   Glucose-1-phosphate + TTP ⇌ PPi + dTDPglucose  (cytosol)
   Genes: MC45_RS17750

2. dTDPglucose 4,6-hydro-lyase, EC 4.2.1.46
   dTDPglucose → H2O + dTDP-4-oxo-6-deoxy-D-glucose  (cytosol)
   Genes: MC45_RS00615 and MC45_RS17745

3. dTDP-4-dehydro-6-deoxy-D-glucose 3,5-epimerase, EC 5.1.3.13
   dTDP-4-oxo-6-deoxy-D-glucose → dTDP-4-oxo-L-rhamnose  (cytosol)

4. dTDP-6-deoxy-L-mannose:NADP+ 4-oxidoreductase, EC 1.1.1.133
   NADPH + H+ + dTDP-4-oxo-L-rhamnose → NADP + dTDP-rhamnose  (cytosol)

5. 1D-myo-Inositol 3-phosphate phosphohydrolase, EC 3.1.3.25
   H2O + Inositol 3-phosphate → Phosphate + L-Inositol  (cytosol)
   Genes: MC45_RS04680 and MC45_RS05060

6. ATP:D-glucose 6-phosphotransferase, EC 2.7.1.1, 2.7.1.2
   ATP + D-Glucose ⇌ ADP + H+ + D-glucose-6-phosphate  (cytosol)
   Genes: MC45_RS04320